AGORA2 Staphylococcus epidermidis NIHLM053: Tyrosine metabolism
Organism: Staphylococcus epidermidis NIHLM053
7 reactions and 13 genes.

1. 3, 4-Dihydroxyphenylethyleneglycol:NAD+ Oxidoreductase, EC 1.1.1.1
   3,4-Dihydroxymandelaldehyde + proton + Nicotinamide adenine dinucleotide - reduced <=> 3,4-Dihydroxyphenylethyleneglycol + Nicotinamide adenine dinucleotide  (cytosol)
   Genes: WP_002458223.1 or WP_002474903.1 or HMPREF9988_RS09795 or HMPREF9988_RS04015

2. 2-oxo-hept-3-ene-1,7-dioate hydratase, EC 4.2.1.-
   2-Oxohept-3-ene-1,7-dioate + Water => 2,4-Dihydroxyhept-2-enedioate  (cytosol)
   Genes: HMPREF9988_RS08310

3. prephenate dehydrogenase, EC 1.3.1.12
   Nicotinamide adenine dinucleotide + Prephenate => 3-(4-hydroxyphenyl)pyruvate + Carbon dioxide + Nicotinamide adenine dinucleotide - reduced  (cytosol)
   Genes: 979206.3.1831_15.peg

4. 4-Hydroxyphenylpyruvate:oxygen oxidoreductase (decarboxylating)
   2 3-(4-hydroxyphenyl)pyruvate + O2 => 2 4-hydroxyphenylacetate + 2 Carbon dioxide  (cytosol)
   Genes: WP_002496336.1

5. Tyrosine Transaminase, EC 2.6.1.1, 2.6.1.5, 2.6.1.57, 2.6.1.9
   2-Oxoglutarate + L-tyrosine <=> 3-(4-hydroxyphenyl)pyruvate + L-glutamate  (cytosol)
   Genes: 979206.3.1782_21.peg or 979206.3.786_17.peg

6. PrephenateNADP+ oxidoreductase(decarboxylating), EC 1.3.1.13
   Nicotinamide adenine dinucleotide phosphate + Prephenate => 3-(4-hydroxyphenyl)pyruvate + Carbon dioxide + Nicotinamide adenine dinucleotide phosphate - reduced  (cytosol)
   Genes: HMPREF9988_RS09325 or WP_002446379.1

7. ATP:[protein]-L-tyrosine O-phosphotransferase (receptor-type)
   ATP + proton + Protein tyrosine <=> Protein Tyrosine Phosphate + ADP  (cytosol)
   Genes: WP_033862627.1 or WP_033862592.1